One carbon pool by folate in Lactobacillus crispatus
Subsystem of Lactobacillus crispatus CTV-05 (Tjmoutinho/Lactobacillus), a genome-scale metabolic model of Lactobacillus crispatus. It holds 7 reactions and 4 genes.
The model file names no subsystems; reactions are grouped by the subsystem or pathway that their identifiers have in BiGG, VMH, KEGG or MetaCyc, so a group may be only a fragment of its pathway.

1. 5-Formyltetrahydrofolate:L-glutamate N-formiminotransferase, EC 2.1.2.5
   L-Glutamate + 5-Formyltetrahydrofolate ⇌ H+ + Tetrahydrofolate + N-Formyl-L-glutamate  (cytosol)
   Genes: 440496_._3_._peg_._2096

2. Formate:tetrahydrofolate ligase (ADP-forming), EC 6.3.4.3
   ATP + Formate + Tetrahydrofolate ⇌ ADP + Phosphate + 10-Formyltetrahydrofolate  (cytosol)
   Genes: 440496_._3_._peg_._813

3. 5,10-Methenyltetrahydrofolate 5-hydrolase(decyclizing), EC 3.5.4.9
   H2O + 5-10-Methenyltetrahydrofolate ⇌ H+ + 10-Formyltetrahydrofolate  (cytosol)
   Genes: 440496_._3_._peg_._813

4. 5,6,7,8-Tetrahydrofolate:NADP+ oxidoreductase, EC 1.5.1.3
   NADP + Tetrahydrofolate ⇌ NADPH + H+ + Dihydrofolate  (cytosol)
   Genes: 440496_._3_._peg_._566

5. Dihydrofolate:NADP+ oxidoreductase, EC 1.5.1.3
   NADP + Dihydrofolate ⇌ NADPH + H+ + Folate  (cytosol)
   Genes: 440496_._3_._peg_._566

6. 5-Formyltetrahydrofolate cyclo-ligase (ADP-forming), EC 6.3.3.2
   ATP + 5-Formyltetrahydrofolate → ADP + Phosphate + 5-10-Methenyltetrahydrofolate  (cytosol)
   Genes: 440496_._3_._peg_._2332

7. 5-methyltetrahydrofolate:NADP+ oxidoreductase, EC 1.5.1.20
   NADPH + H+ + 5-10-Methylenetetrahydrofolate → NADP + 5-Methyltetrahydrofolate  (cytosol)

Genes: 440496_._3_._peg_._2096, 440496_._3_._peg_._813, 440496_._3_._peg_._2332, 440496_._3_._peg_._566